iCH360 (elixir2026-project22/automatic_layout_following_our_rules): Reactions with no subsystem
Organism: Escherichia coli str. K-12 substr. MG1655
2 reactions and 3 genes.

reaction | equation | compartment | EC | gene rule | PMID
GRXR: Glutaredoxin reductase | Glutaredoxin (oxidized) + 2 Reduced glutathione → Glutaredoxin (reduced) + Oxidized glutathione | cytosol | 1.8.4.2 | (grxC [b3610] and (grxA [b0849] or grxB [b1064] or grxC [b3610])) or (grxA [b0849] and (grxA [b0849] or grxB [b1064] or grxC [b3610])) or (grxB [b1064] and (grxA [b0849] or grxB [b1064] or grxC [b3610])) | -
Biomass: Equivalent Biomass from iML1515 | 0.027788 Meso-2,6-Diaminoheptanedioate [cytosol] + 0.077824 (R)-3-Hydroxytetradecanoyl-[acyl-carrier protein] [cytosol] + 0.000576 3-Methyl-2-oxobutanoate [cytosol] + 0.094488 Acetyl-CoA [cytosol] + 0.583159 L-Alanine [cytosol] + 0.295792 L-Arginine [cytosol] + 0.241055 L-Asparagine [cytosol] + 0.243909 L-Aspartate [cytosol] + 76.2221 ATP [cytosol] + 0.160525 CTP [cytosol] + 0.092156 L-Cysteine [cytosol] + 0.026166 DATP [cytosol] + 0.027017 DCTP [cytosol] + 0.027017 DGTP [cytosol] + 0.002278 Dihydroxyacetone phosphate [cytosol] + 0.026166 DTTP [cytosol] + 0.094488 D-Fructose 6-phosphate [cytosol] + 0.002278 Fumarate [cytosol] + 0.357648 L-Glutamine [cytosol] + 0.19646 L-Glutamate [cytosol] + 0.612638 Glycine [cytosol] + 0.139028 Glycerol 3-phosphate [cytosol] + 0.215542 GTP [cytosol] + 70.3629 H2O [cytosol] + 0.207176 H+ [periplasm] + 0.150428 Cis-hexadec-9-enoyl-[acyl-carrier protein] (n-C16:1) [cytosol] + 0.094738 L-Histidine [cytosol] + 0.290529 L-Isoleucine [cytosol] + 0.450531 L-Leucine [cytosol] + 0.343161 L-Lysine [cytosol] + 0.153686 L-Methionine [cytosol] + 0.000576 5,10-Methylenetetrahydrofolate [cytosol] + 0.02881 NADPH [cytosol] + 0.014845 Ammonium [cytosol] + 0.127628 Palmitoyl-ACP (n-C16:0ACP) [cytosol] + 0.0667 Phosphoenolpyruvate [cytosol] + 0.185265 L-Phenylalanine [cytosol] + 0.221055 L-Proline [cytosol] + 0.002278 5-Phospho-alpha-D-ribose 1-diphosphate [cytosol] + 0.039804 D-Ribulose 5-phosphate [cytosol] + 0.35482 L-Serine [cytosol] + 0.004338 Sulfate [cytosol] + 0.253687 L-Threonine [cytosol] + 0.056843 L-Tryptophan [cytosol] + 0.137896 L-Tyrosine [cytosol] + 0.238592 UTP [cytosol] + 0.423162 L-Valine [cytosol] → 0.35588 Acyl carrier protein [cytosol] + 0.038912 Acetate [cytosol] + 76.0411 ADP [cytosol] + 0.002854 AMP [cytosol] + 0.027017 CDP [cytosol] + 0.142458 CO2 [cytosol] + 0.094488 CoA [cytosol] + 0.001338 Formate [cytosol] + 75.9683 H+ [cytosol] + 0.02881 NADP+ [cytosol] + 75.8229 Phosphate [cytosol] + 1.05556 Diphosphate [cytosol] + 0.002278 Succinate [cytosol] + 0.000576 5,6,7,8-Tetrahydrofolate [cytosol] + 0.047244 UDP [cytosol] + 0.047244 UMP [cytosol] | several | - | - | -

Genes: grxC, grxA, grxB